One subsystem of AcholeplasmataceaeBacterium.mdl (vicru93/Community-scale-metabolic-modelling-in-AD), a genome-scale metabolic model of an organism or community that the file does not name: 5 reactions and 4 genes.
The model file names no subsystems; reactions are grouped by the subsystem or pathway that their identifiers have in BiGG, VMH, KEGG or MetaCyc, so a group may be only a fragment of its pathway.

reaction | equation | compartment | EC | gene rule | PMID
NADH dehydrogenase (menaquinone-8 & 0 protons) | NADH + H+ + Menaquinone 8 → NAD + Menaquinol 8 | cytosol | 1.6.5.3 | REF_Acholeplasmataceae_bacterium_RAST.CDS.713_mRNA and REF_Acholeplasmataceae_bacterium_RAST.CDS.713 | -
lactate oxidation | L-Lactate + Ubiquinone-8 → Pyruvate + Ubiquinol-8 | cytosol | 1.1.2.3 | REF_Acholeplasmataceae_bacterium_RAST.CDS.1310_mRNA and REF_Acholeplasmataceae_bacterium_RAST.CDS.1310 | -
L-Lactate dehydrogenase (menaquinone) | L-Lactate + Menaquinone 8 → Pyruvate + Menaquinol 8 | cytosol | 1.1.2.3 | REF_Acholeplasmataceae_bacterium_RAST.CDS.1310_mRNA and REF_Acholeplasmataceae_bacterium_RAST.CDS.1310 | -
quinone reductase | NADH + H+ + 2-Demethylmenaquinone 8 → NAD + 2-Demethylmenaquinol 8 | cytosol | 1.6.5.3, 1.6.5.2 | REF_Acholeplasmataceae_bacterium_RAST.CDS.713_mRNA and REF_Acholeplasmataceae_bacterium_RAST.CDS.713 | -
NADH dehydrogenase (demethylmenaquinone-8 & 2.8 protons) | NAD [cytosol] + 2.8 H+ [extracellular space] + 2-Demethylmenaquinol 8 [cytosol] → NADH [cytosol] + 3.8 H+ [cytosol] + 2-Demethylmenaquinone 8 [cytosol] | several | 1.6.5.3 | - | -

Genes: REF_Acholeplasmataceae_bacterium_RAST.CDS.713_mRNA, REF_Acholeplasmataceae_bacterium_RAST.CDS.713, REF_Acholeplasmataceae_bacterium_RAST.CDS.1310_mRNA, REF_Acholeplasmataceae_bacterium_RAST.CDS.1310

Subsystem: Oxidative Phosphorylation